Transport in Klebsiella pneumoniae UHKPC32
Subsystem of AGORA2 Klebsiella pneumoniae UHKPC32, a genome-scale metabolic model of Klebsiella pneumoniae UHKPC32, version 2.01. It holds 8 reactions.
Reactions are grouped by the subsystem they have in other AGORA2 strains.

- 5-Aminosalicylic Acid (Mesalamine) [periplasm] + ATP [cytoplasm] + H2O [cytoplasm] => 5-Aminosalicylic Acid (Mesalamine) [cytoplasm] + ADP [cytoplasm] + H+ [cytoplasm] + phosphate [cytoplasm]. 5-aminosalicylic acid ABC transporter, periplasmatic, no gene assigned.
- N-Acetyl-5-Aminosalicylic Acid [cytoplasm] + ATP [cytoplasm] + H2O [cytoplasm] => N-Acetyl-5-Aminosalicylic Acid [periplasm] + ADP [cytoplasm] + H+ [cytoplasm] + phosphate [cytoplasm]. N-Acetyl-5-Aminosalicylic Acid ABC transporter, periplasmatic, no gene assigned.
- N-Acetylisoniazid [cytoplasm] + ATP [cytoplasm] + H2O [cytoplasm] => N-Acetylisoniazid [periplasm] + ADP [cytoplasm] + H+ [cytoplasm] + phosphate [cytoplasm]. N-Acetylisoniazid ABC transporter, periplasmatic, no gene assigned.
- benzoate [periplasm] <=> benzoate [cytoplasm]. Benzoate Transport (Diffusion), periplasmatic, no gene assigned.
- ATP [cytoplasm] + H2O [cytoplasm] + Isoniazid [periplasm] => ADP [cytoplasm] + H+ [cytoplasm] + Isoniazid [cytoplasm] + phosphate [cytoplasm]. Isoniazid ABC transporter, periplasmatic, no gene assigned.
- mucolactone [extracellular] <=> mucolactone [periplasm]. Mucolactone diffusion extracellular to periplasm, no gene assigned.
- H+ [periplasm] + mucolactone [periplasm] <=> H+ [cytoplasm] + mucolactone [cytoplasm]. Mucolactone transport in via proton symport reversible periplasmatic, no gene assigned.
- H+ [periplasm] + Trimethylamine N-oxide [periplasm] <=> H+ [cytoplasm] + Trimethylamine N-oxide [cytoplasm]. Trimethylamine N-oxide transport via proton symport, reversible, periplasmatic, no gene assigned.